One subsystem of Path2Models BMID000000142654, a genome-scale metabolic model of Wolbachia endosymbiont of Drosophila simulans wNo: 41 reactions and 7 genes.
The model assigns no subsystems; reactions are grouped by the KEGG pathway of their KEGG reaction, so a group may be only a fragment of its pathway. Arrows are two-way because the pipeline did not curate directions.

reaction | equation | compartment | EC | gene rule | PMID
Hexadecanoyl-[acyl-carrier protein]:malonyl-CoA C-acyltransferase(decarboxylating, oxoacyl- and enoyl-reducing) | H(+) + NADH(2-) + trans-Hexadec-2-enoyl-[acp] ⇌ NAD(+) + palmitoyl-[acyl-carrier protein] | intracellular | 1.3.1.9, 2.3.1.86 | wNo_03290 or wNo_00550 | -
R07762 | CO(2) + 3-Oxostearoyl-[acp] + holo-[acyl-carrier protein] ⇌ carboxyacetyl-[acyl-carrier protein] + palmitoyl-[acyl-carrier protein] | intracellular | 2.3.1.179, 2.3.1.199, 2.3.1.41 | wNo_04200 | -
Hexadecanoyl-[acyl-carrier protein:malonyl-CoA C-acyltransferase(decarboxylating, oxoacyl- and enoyl-reducing and thioester-hydrolysing) | H(+) + trans-Hexadec-2-enoyl-[acp] + NADPH ⇌ NADP(+) + palmitoyl-[acyl-carrier protein] | intracellular | 1.3.1.10, 2.3.1.85 | wNo_00550 or wNo_03290 | -
R07763 | H(+) + 3-Oxostearoyl-[acp] + NADPH ⇌ 3-Hydroxyoctadecanoyl-[acp] + NADP(+) | intracellular | 1.1.1.100 | wNo_08540 | -
R07764 | H2O + (2E)-Octadecenoyl-[acp] ⇌ 3-Hydroxyoctadecanoyl-[acp] | intracellular | 4.2.1.134 | wNo_07590 | -
(3R)-3-Hydroxypalmitoyl-[acyl-carrier-protein]:NADP+ oxidoreductase | H(+) + 3-oxopalmitoyl-[acyl-carrier protein] + NADPH ⇌ (3R)-3-Hydroxypalmitoyl-[acyl-carrier protein] + NADP(+) | intracellular | 1.1.1.100, 2.3.1.85, 2.3.1.86 | wNo_08540 | -
(3R)-3-Hydroxypalmitoyl-[acyl-carrier-protein] hydro-lyase | H2O + trans-Hexadec-2-enoyl-[acp] ⇌ (3R)-3-Hydroxypalmitoyl-[acyl-carrier protein] | intracellular | 2.3.1.85, 2.3.1.86, 4.2.1.59, 4.2.1.61 | wNo_07590 | -
(3R)-3-Hydroxytetradecanoyl-[acyl-carrier-protein]:NADP+ oxidoreductase | H(+) + 3-Oxotetradecanoyl-[acp] + NADPH ⇌ (3R)-3-Hydroxytetradecanoyl-[acyl-carrier protein] + NADP(+) | intracellular | 1.1.1.100, 2.3.1.85, 2.3.1.86 | wNo_08540 | -
(3R)-3-Hydroxypalmitoyl-[acyl-carrier-protein] hydro-lyase | H2O + trans-Tetradec-2-enoyl-[acp] ⇌ (3R)-3-Hydroxytetradecanoyl-[acyl-carrier protein] | intracellular | 2.3.1.85, 2.3.1.86, 4.2.1.59, 4.2.1.61 | wNo_07590 | -
(3R)-3-Hydroxydodecanoyl-[acyl-carrier-protein]:NADP+ oxidoreductase | H(+) + 3-Oxododecanoyl-[acp] + NADPH ⇌ (R)-3-Hydroxydodecanoyl-[acp] + NADP(+) | intracellular | 1.1.1.100, 2.3.1.85, 2.3.1.86 | wNo_08540 | -
(3R)-3-Hydroxybutanoyl-[acyl-carrier-protein] hydro-lyase | H2O + trans-Dodec-2-enoyl-[acp] ⇌ (R)-3-Hydroxydodecanoyl-[acp] | intracellular | 2.3.1.85, 2.3.1.86, 4.2.1.58, 4.2.1.59, 4.2.1.60, 4.2.1.61 | wNo_07590 | -
(3R)-3-Hydroxydecanoyl-[acyl-carrier-protein]:NADP+ oxidoreductase | H(+) + 3-Oxodecanoyl-[acp] + NADPH ⇌ (3R)-3-Hydroxydecanoyl-[acyl-carrier protein] + NADP(+) | intracellular | 1.1.1.100, 2.3.1.85, 2.3.1.86 | wNo_08540 | -
(3R)-3-Hydroxybutanoyl-[acyl-carrier-protein] hydro-lyase | H2O + trans-Dec-2-enoyl-[acp] ⇌ (3R)-3-Hydroxydecanoyl-[acyl-carrier protein] | intracellular | 2.3.1.85, 2.3.1.86, 4.2.1.58, 4.2.1.59, 4.2.1.60, 4.2.1.61 | wNo_07590 | -
(3R)-3-Hydroxyoctanoyl-[acyl-carrier-protein]:NADP+ oxidoreductase | H(+) + 3-Oxooctanoyl-[acp] + NADPH ⇌ (3R)-3-Hydroxyoctanoyl-[acyl-carrier protein] + NADP(+) | intracellular | 1.1.1.100, 2.3.1.85, 2.3.1.86 | wNo_08540 | -
(3R)-3-Hydroxybutanoyl-[acyl-carrier-protein] hydro-lyase | H2O + trans-Oct-2-enoyl-[acp] ⇌ (3R)-3-Hydroxyoctanoyl-[acyl-carrier protein] | intracellular | 2.3.1.85, 2.3.1.86, 4.2.1.58, 4.2.1.59, 4.2.1.61 | wNo_07590 | -
(3R)-3-Hydroxyhexanoyl-[acyl-carrier-protein]:NADP+ oxidoreductase | H(+) + 3-Oxohexanoyl-[acp] + NADPH ⇌ (R)-3-Hydroxyhexanoyl-[acp] + NADP(+) | intracellular | 1.1.1.100, 2.3.1.85, 2.3.1.86 | wNo_08540 | -
(3R)-3-Hydroxybutanoyl-[acyl-carrier-protein] hydro-lyase | H2O + trans-Hex-2-enoyl-[acp] ⇌ (R)-3-Hydroxyhexanoyl-[acp] | intracellular | 2.3.1.85, 2.3.1.86, 4.2.1.58, 4.2.1.59 | wNo_07590 | -
(3R)-3-Hydroxybutanoyl-[acyl-carrier protein]:NADP+ oxidoreductase | H(+) + acetoacetyl-[acyl-carrier protein] + NADPH ⇌ NADP(+) + (3R)-3-Hydroxybutanoyl-[acyl-carrier protein] | intracellular | 1.1.1.100, 2.3.1.85, 2.3.1.86 | wNo_08540 | -
(3R)-3-Hydroxybutanoyl-[acyl-carrier-protein] hydro-lyase | H2O + But-2-enoyl-[acyl-carrier protein] ⇌ (3R)-3-Hydroxybutanoyl-[acyl-carrier protein] | intracellular | 4.2.1.58, 4.2.1.59 | wNo_07590 | -
Tetradecanoyl-[acyl-carrier protein]:malonyl-CoA C-acyltransferase(decarboxylating, oxoacyl- and enoyl-reducing and thioester-hydrolysing) | H(+) + trans-Tetradec-2-enoyl-[acp] + NADPH ⇌ NADP(+) + myristoyl-[acyl-carrier protein] | intracellular | 1.3.1.10, 2.3.1.85 | wNo_00550 or wNo_03290 | -
Tetradecanoyl-[acyl-carrier protein]:malonyl-CoA C-acyltransferase(decarboxylating, oxoacyl- and enoyl-reducing) | H(+) + NADH(2-) + trans-Tetradec-2-enoyl-[acp] ⇌ myristoyl-[acyl-carrier protein] + NAD(+) | intracellular | 1.3.1.9, 2.3.1.86 | wNo_03290 or wNo_00550 | -
Tetradecanoyl-[acyl-carrier protein]:malonyl-[acyl-carrier-protein] C-acyltransferase (decarboxylating) | CO(2) + 3-oxopalmitoyl-[acyl-carrier protein] + holo-[acyl-carrier protein] ⇌ carboxyacetyl-[acyl-carrier protein] + myristoyl-[acyl-carrier protein] | intracellular | 2.3.1.179, 2.3.1.180, 2.3.1.41, 2.3.1.85, 2.3.1.86 | wNo_04200 | -
Acyl-[acyl-carrier-protein]:malonyl-[acyl-carrier-protein] C-acyltransferase (decarboxylating) | acetyl-[acyl-carrier protein] + carboxyacetyl-[acyl-carrier protein] ⇌ acetoacetyl-[acyl-carrier protein] + CO(2) + holo-[acyl-carrier protein] | intracellular | 2.3.1.179, 2.3.1.180, 2.3.1.41, 2.3.1.85, 2.3.1.86 | wNo_07510 or wNo_04200 | -
acetyl-CoA:[acyl-carrier-protein] S-acetyltransferase | CoA + acetyl-[acyl-carrier protein] ⇌ acetyl-CoA(4-) + holo-[acyl-carrier protein] | intracellular | 2.3.1.179, 2.3.1.180, 2.3.1.38, 2.3.1.41, 2.3.1.85, 2.3.1.86 | wNo_07510 | -
dodecanoyl-[acyl-carrier-protein]:malonyl-[acyl-carrier-protein] C-acyltransferase (decarboxylating) | CO(2) + 3-Oxotetradecanoyl-[acp] + holo-[acyl-carrier protein] ⇌ carboxyacetyl-[acyl-carrier protein] + a dodecanoyl-[acp] | intracellular | 2.3.1.179, 2.3.1.180, 2.3.1.41, 2.3.1.85, 2.3.1.86 | wNo_04200 | -
Dodecanoyl-[acyl-carrier protein]:malonyl-CoA C-acyltransferase(decarboxylating, oxoacyl- and enoyl-reducing) | H(+) + NADH(2-) + trans-Dodec-2-enoyl-[acp] ⇌ a dodecanoyl-[acp] + NAD(+) | intracellular | 1.3.1.9, 2.3.1.86 | wNo_03290 or wNo_00550 | -
Dodecanoyl-[acyl-carrier protein]: malonyl-CoA C-acyltransferase(decarboxylating, oxoacyl- and enoyl-reducing and thioester-hydrolysing) | H(+) + trans-Dodec-2-enoyl-[acp] + NADPH ⇌ NADP(+) + a dodecanoyl-[acp] | intracellular | 1.3.1.10, 2.3.1.85 | wNo_00550 or wNo_03290 | -
Decanoyl-[acyl-carrier protein]:malonyl-CoA C-acyltransferase(decarboxylating, oxoacyl- and enoyl-reducing and thioester-hydrolysing) | H(+) + trans-Dec-2-enoyl-[acp] + NADPH ⇌ decanoyl-[acyl-carrier protein] + NADP(+) | intracellular | 1.3.1.10, 2.3.1.85 | wNo_00550 or wNo_03290 | -
Decanoyl-[acyl-carrier protein]:malonyl-CoA C-acyltransferase(decarboxylating, oxoacyl- and enoyl-reducing) | H(+) + NADH(2-) + trans-Dec-2-enoyl-[acp] ⇌ decanoyl-[acyl-carrier protein] + NAD(+) | intracellular | 1.3.1.9, 2.3.1.86 | wNo_03290 or wNo_00550 | -
Decanoyl-[acyl-carrier protein]:malonyl-[acyl-carrier-protein] C-acyltransferase (decarboxylating) | CO(2) + 3-Oxododecanoyl-[acp] + holo-[acyl-carrier protein] ⇌ decanoyl-[acyl-carrier protein] + carboxyacetyl-[acyl-carrier protein] | intracellular | 2.3.1.179, 2.3.1.180, 2.3.1.41, 2.3.1.85, 2.3.1.86 | wNo_04200 | -
Octanoyl-[acyl-carrier protein]:malonyl-[acyl-carrier-protein] C-acyltransferase (decarboxylating) | CO(2) + 3-Oxodecanoyl-[acp] + holo-[acyl-carrier protein] ⇌ carboxyacetyl-[acyl-carrier protein] + octanoyl-[acyl-carrier protein] | intracellular | 2.3.1.179, 2.3.1.180, 2.3.1.41, 2.3.1.85, 2.3.1.86 | wNo_04200 | -
hexanoyl-[acyl-carrier protein]:malonyl-[acyl-carrier-protein] C-acyltransferase (decarboxylating) | CO(2) + 3-Oxooctanoyl-[acp] + holo-[acyl-carrier protein] ⇌ carboxyacetyl-[acyl-carrier protein] + Hexanoyl-[acp] | intracellular | 2.3.1.179, 2.3.1.180, 2.3.1.41, 2.3.1.85, 2.3.1.86 | wNo_04200 | -
Hexanoyl-[acyl-carrier protein]:malonyl-CoA C-acyltransferase(decarboxylating, oxoacyl- and enoyl-reducing) | H(+) + NADH(2-) + trans-Hex-2-enoyl-[acp] ⇌ Hexanoyl-[acp] + NAD(+) | intracellular | 1.3.1.9, 2.3.1.86 | wNo_03290 or wNo_00550 | -
Hexanoyl-[acyl-carrier protein]:oxoacyl- and enoyl-reducing and thioester-hydrolysing) | H(+) + trans-Hex-2-enoyl-[acp] + NADPH ⇌ Hexanoyl-[acp] + NADP(+) | intracellular | 1.3.1.10, 2.3.1.85 | wNo_00550 or wNo_03290 | -
Octanoyl-[acyl-carrier protein]:malonyl-CoA C-acyltransferase(decarboxylating, oxoacyl- and enoyl-reducing and thioester-hydrolysing) | H(+) + trans-Oct-2-enoyl-[acp] + NADPH ⇌ NADP(+) + octanoyl-[acyl-carrier protein] | intracellular | 1.3.1.10, 2.3.1.85 | wNo_00550 or wNo_03290 | -
Butyryl-[acyl-carrier protein]:malonyl-CoA C-acyltransferase(decarboxylating, oxoacyl- and enoyl-reducing and thioester-hydrolysing) | H(+) + But-2-enoyl-[acyl-carrier protein] + NADPH ⇌ Butyryl-[acp] + NADP(+) | intracellular | 1.3.1.10 | wNo_00550 or wNo_03290 | -
Butyryl-[acyl-carrier protein]:malonyl-CoA C-acyltransferase(decarboxylating, oxoacyl- and enoyl-reducing) | H(+) + NADH(2-) + But-2-enoyl-[acyl-carrier protein] ⇌ Butyryl-[acp] + NAD(+) | intracellular | 1.3.1.9, 2.3.1.86 | wNo_03290 or wNo_00550 | -
butyryl-[acyl-carrier protein]:malonyl-[acyl-carrier-protein] C-acyltransferase (decarboxylating) | CO(2) + 3-Oxohexanoyl-[acp] + holo-[acyl-carrier protein] ⇌ carboxyacetyl-[acyl-carrier protein] + Butyryl-[acp] | intracellular | 2.3.1.179, 2.3.1.180, 2.3.1.41, 2.3.1.85, 2.3.1.86 | wNo_04200 | -
Malonyl-CoA:[acyl-carrier-protein] S-malonyltransferase | CoA + carboxyacetyl-[acyl-carrier protein] ⇌ malonyl-CoA(5-) + holo-[acyl-carrier protein] | intracellular | 2.3.1.0, 2.3.1.39, 2.3.1.85, 2.3.1.86 | wNo_02390 | -
Octanoyl-[acyl-carrier protein]:malonyl-CoA C-acyltransferase(decarboxylating, oxoacyl- and enoyl-reducing) | H(+) + NADH(2-) + trans-Oct-2-enoyl-[acp] ⇌ NAD(+) + octanoyl-[acyl-carrier protein] | intracellular | 1.3.1.9, 2.3.1.86 | wNo_03290 or wNo_00550 | -
R07765 | H(+) + NADH(2-) + (2E)-Octadecenoyl-[acp] ⇌ Octadecanoyl-[acyl-carrier protein] + NAD(+) | intracellular | 1.3.1.93 | wNo_00550 or wNo_03290 | -

Genes: wNo_03290, wNo_00550, wNo_07590, wNo_04200, wNo_08540, wNo_07510, wNo_02390

Subsystem: Fatty acid biosynthesis